SRR9205703.asm1 (Gibbons-Lab/2021_microbiome_course_data): Iron uptake and metabolism
Organism: an organism or community that the file does not name
6 reactions and 4 genes.
The model file names no subsystems; reactions are grouped by the subsystem or pathway that their identifiers have in BiGG, VMH, KEGG or MetaCyc, so a group may be only a fragment of its pathway.

1. Iron transport from ferric dicitrate via ABC system  periplasm (FE3DCIT2abcpp)
   ATP [cytosol] + Fe(III)dicitrate [periplasm] + H2O [cytosol] -> ADP [cytosol] + Fe(III)dicitrate [cytosol] + H+ [cytosol] + Phosphate [cytosol]
   Genes: k141_27_193 or (k141_42_274 and k141_42_275)

2. Ferric dicitrate chelation (FE3DCITCH)
   2 Citrate + Iron (Fe3+) <-> Fe(III)dicitrate  (cytosol)
   Genes: none (spontaneous)

3. Ferrypioverdine  Pputida specific  Ton dependent transport (FE3PYOVD2tonex)
   Ferrypyoverdine P putida KT2440 specific [extracellular space] + H+ [periplasm] -> Ferrypyoverdine P putida KT2440 specific [periplasm] + H+ [cytosol]

4. Ferrypyoverdine  dissociation reduction  Pputida specific (FE3PYOVDDR2)
   2 Ferrypyoverdine P putida KT2440 specific + Reduced pyrroloquinoline-quinone <-> 2 Fe2+ + 2 H+ + Pyrroloquinoline-quinone + 2 Pyoverdine P putida specific  (periplasm)

5. Pyoverdine export system (PYOVD2tex)
   ATP [cytosol] + H2O [cytosol] + Pyoverdine P putida specific [periplasm] -> ADP [cytosol] + H+ [cytosol] + Phosphate [cytosol] + Pyoverdine P putida specific [extracellular space]
   Genes: k141_27_8

6. Ferripyoverdine complex formation  P putida KT2440 specific (FE3PYOVDL2)
   Iron (Fe3+) + Pyoverdine P putida specific <-> Ferrypyoverdine P putida KT2440 specific  (extracellular space)
   Genes: none (spontaneous)